Reactions with no subsystem in Enterococcus faecalis B1618
Subsystem of AGORA2 Enterococcus faecalis B1618, a genome-scale metabolic model of Enterococcus faecalis B1618, version 2.01. It holds 11 reactions and 10 genes.

reaction | equation | compartment | EC | gene rule | PMID
ATPS4: ATP synthase (four protons for one ATP) | ADP [cytosol] + 4 H+ [extracellular space] + phosphate [cytosol] → ATP [cytosol] + H2O [cytosol] + 3 H+ [cytosol] | several | 3.6.3.14 | S9A_RS16275 and S9A_RS16270 and unknown gene and S9A_RS16290 and unknown gene and S9A_RS16280 and unknown genes and S9A_RS16285 | -
CYTBD: cytochrome oxidase bd (ubiquinol-8: 2 protons) | 2 H+ [cytosol] + 0.5 O2 [cytosol] + Ubiquinol-8 [cytosol] → H2O [cytosol] + 2 H+ [extracellular space] + Ubiquinone-8 [cytosol] | several | 1.10.3.14 | 1157346.3.1979.peg or 1157346.3.1980_17.peg | -
FRDO: frdo | Reduced ferredoxin + NADP+ → Oxidized ferredoxin + H+ + NADPH | cytosol | 1.18.1.2 | - | -
HYD1: hydrogenase (ubiquinone-8: 2 protons) | Hydrogen [cytosol] + 2 H+ [cytosol] + Ubiquinone-8 [cytosol] → 2 H+ [extracellular space] + Ubiquinol-8 [cytosol] | several | 1.12.99.6 | unknown genes and S9A_RS14085 and unknown genes | -
NADH5: NADH dehydrogenase (ubiquinone-8 ) | H+ + NADH + Ubiquinone-8 → NAD+ + Ubiquinol-8 | cytosol | 1.6.5.3 | S9A_RS14055 or S9A_RS06060 | -
CYTBD2: cytochrome oxidase bd (menaquinol-8: 2 protons) | 2 H+ [cytosol] + Menaquinol 8 [cytosol] + 0.5 O2 [cytosol] → H2O [cytosol] + 2 H+ [extracellular space] + Menaquinone 8 [cytosol] | several | 1.10.3.12 | 1157346.3.1979.peg or 1157346.3.1980_17.peg | -
NADH10: NADH dehydrogenase (menaquinone-8 & 0 protons) | H+ + Menaquinone 8 + NADH → Menaquinol 8 + NAD+ | cytosol | 1.6.5.3 | S9A_RS06060 or S9A_RS14055 | -
TMAOR1: Trimethylamine N-oxide reductase (menaquinol 8) | H+ + Menaquinol 8 + Trimethylamine N-oxide → H2O + Menaquinone 8 + trimethylamine | cytosol | 1.6.6.9 | - | -
bio1 | 0.0079397 10-Formyltetrahydrofolate + 0.0079397 2-Demethylmenaquinone 8 + 0.0079397 5-Methyltetrahydrofolate + 0.0079397 acyl carrier protein + 0.0018061 Peptidoglycan polymer (n subunits) + 0.0079397 Adenosylcobalamin + 0.0018061 Anteisoheptadecanoyllipoteichoic acid (n=24), linked, unsubstituted + 0.0018061 Anteisoheptadecanoyllipoteichoic acid (n=24), linked, N-acetyl-D-glucosamine + 0.0018061 Anteisoheptadecanoyllipoteichoic acid (n=24), linked, D-alanine substituted + 0.0018061 Anteisoheptadecanoyllipoteichoic acid (n=24), linked, glucose substituted + 0.26756 L-alanine + 0.0079397 S-Adenosyl-L-methionine + 0.1934 L-arginine + 0.14833 L-asparagine + 0.14833 L-aspartate + 41.2914 ATP + 0.0079397 calcium(2+) + 0.0079397 Chloride + 0.0085871 cardiolipin (tetraoctadecanoyl, n-C18:0) + 0.0085871 cardiolipin (14-methyl-hexadecanoyl, anteiso-C17) + 0.0085871 cardiolipin (15-methyl-hexadecanoyl, iso-C17) + 0.0079397 CoA + 0.0079397 Co2+ + 0.026124 CTP + 0.0079397 Cu2+ + 0.056954 L-cysteine + 0.016852 dATP + 0.010025 dCTP + 0.010025 dGTP + DNA replication + 0.016852 dTTP + 0.0079397 FAD + 0.0079397 Fe2+ + 0.0079397 Fe3+ + 0.261 L-glutamine + 0.261 L-glutamate + 0.40933 Glycine + 0.0018061 glycerol teichoic acid (n=45), linked, unsubstituted + 0.0018061 glycerol teichoic acid (n=45), linked, D-ala substituted + 0.0018061 glycerol teichoic acid (n=45), linked, glucose substituted + 0.0079397 Reduced glutathione + 0.042403 GTP + 41.257 H+ + 0.081948 L-histidine + 0.0018061 Isoheptadecanoyllipoteichoic acid (n=24), linked, unsubstituted + 0.0018061 Isoheptadecanoyllipoteichoic acid (n=24), linked, N-acetyl-D-glucosamine + 0.0018061 Isoheptadecanoyllipoteichoic acid (n=24), linked, D-alanine substituted + 0.0018061 Isoheptadecanoyllipoteichoic acid (n=24), linked, glucose substituted + 0.27043 L-isoleucine + 0.0079397 potassium + 0.34746 L-leucine + 0.3237 L-lysine + 0.1135 L-methionine + 0.0079397 magnesium + 0.0079397 Mn2+ + 0.0079397 Menaquinone 8 + 0.0079397 NAD+ + 0.0079397 NADP+ + 0.0085871 phosphatidylethanolamine (dioctadecanoyl, n-C18:0) + 0.0085871 Phosphatidylethanolamine (14-methyl-hexadecanoyl, anteiso-C17) + 0.0085871 Phosphatidylethanolamine (15-methyl-hexadecanoyl, iso-C17) + 0.0085871 Phosphatidylglycerol (dioctadecanoyl, n-C18:0) + 0.0085871 Phosphatidylglycerol (14-methyl-hexadecanoyl, anteiso-C17) + 0.0085871 Phosphatidylglycerol (15-methyl-hexadecanoyl, iso-C17) + 0.17619 L-phenylalanine + 0.0079397 Protoheme + 0.16103 L-proline + Protein biosynthesis + 0.0079397 Putrescine + 0.0079397 Pyridoxal 5-phosphate + 0.0079397 Ubiquinone-8 + 0.0079397 Riboflavin + RNA transcription + 0.21675 L-serine + 0.0079397 Siroheme + 0.0079397 sulfate + 0.0079397 Spermidine + 0.0018061 Stearoyllipoteichoic acid (n=24), linked, unsubstituted + 0.0018061 Stearoyllipoteichoic acid (n=24), linked, N-acetyl-D-glucosamine + 0.0018061 Stearoyllipoteichoic acid (n=24), linked, D-alanine substituted + 0.0018061 Stearoyllipoteichoic acid (n=24), linked, glucose substituted + 0.0018061 minor teichoic acid (acetylgalactosamine glucose phosphate, n=30) + 0.0079397 5,6,7,8-Tetrahydrofolate + 0.0079397 Thiamine diphosphate + 0.18684 L-threonine + 0.054496 L-tryptophan + 0.11104 L-tyrosine + 0.0018061 Undecaprenyl diphosphate + 0.028225 UTP + 0.30772 L-valine + 0.0079397 Zinc → 0.0072242 Peptidoglycan polymer (n-1 subunits) + 41.257 ADP + 0.0079397 apoprotein + Produced biomass + 0.0079397 Cobinamide + 0.0079397 5,6-Dimethylbenzimidazole + 45.354 H2O + 41.2491 phosphate + 0.1849 Diphosphate | cytosol | - | - | -
NADH9: NADH dehydrogenase (demethylmenaquinone-8 & 0 protons) | 2-Demethylmenaquinone 8 + H+ + NADH → 2-Demethylmenaquinol 8 + NAD+ | cytosol | 1.6.5.3 | S9A_RS14055 or S9A_RS06060 | -
TMAOR2: Trimethylamine N-oxide reductase (demethylmenaquinol 8) | 2-Demethylmenaquinol 8 + H+ + Trimethylamine N-oxide → 2-Demethylmenaquinone 8 + H2O + trimethylamine | cytosol | 1.6.6.9 | - | -